SRR9205885.asm1 (Gibbons-Lab/2021_microbiome_course_data): Folate biosynthesis
Organism: an organism or community that the file does not name
6 reactions and 4 genes.
The model file names no subsystems; reactions are grouped by the subsystem or pathway that their identifiers have in BiGG, VMH, KEGG or MetaCyc, so a group may be only a fragment of its pathway.

1. DACL
   4-aminobenzoate-glutamate + H2O + H+ ⇌ 4-Aminobenzoate + D-Glutamate  (cytosol)

2. Dihydropteroate synthase
   2 Amino 4 hydroxy 6 hydroxymethyl 7 8 dihydropteridine + 4-Aminobenzoate → Dihydropteroate + H2O  (cytosol)
   Genes: k141_47_295

3. Dihydrofolate:NAD+ oxidoreductase, EC 1.5.1.3
   Folate + H+ + NADH → 7,8-Dihydrofolate + NAD+  (cytosol)
   Genes: k141_21_105

4. Dihydroneopterin aldolase
   Dihydroneopterin → 2 Amino 4 hydroxy 6 hydroxymethyl 7 8 dihydropteridine + Glycolaldehyde  (cytosol)
   Genes: k141_64_115 or k141_65_176

5. 5,6,7,8-Tetrahydrofolate:NAD+ oxidoreductase, EC 1.5.1.3
   Folate + 2 H+ + 2 NADH → 2 NAD+ + 5,6,7,8-Tetrahydrofolate  (cytosol)
   Genes: k141_21_105

6. 5,6,7,8-Tetrahydrofolate:NADP+ oxidoreductase, EC 1.5.1.3
   Folate + 2 H+ + 2 NADPH → 2 NADP+ + 5,6,7,8-Tetrahydrofolate  (cytosol)
   Genes: k141_21_105